A KEGG organism pathway
Organism: Rhodovulum sp. MB263 (Prokaryotes > Bacteria > Alphaproteobacteria > Rhodovulum)
Derived from the reference map by orthology, which does not show that the pathway is active here.

Reaction sequence 1:
1) D-Fructose 6-phosphate <=> D-Mannose 6-phosphate. D-Mannose 6-phosphate <=> D-Fructose 6-phosphate (R00772, EC 5.3.1.8). Catalysed by mannose-1-phosphate guanylyltransferase / mannose-6-phosphate isomerase: B5V46_19230.
2) D-Mannose 6-phosphate <=> D-Mannose 1-phosphate (R01818, EC 5.4.2.8). Catalysed by phosphomannomutase: B5V46_19275.
3) D-Mannose 1-phosphate => GDP-mannose. GTP + D-Mannose 1-phosphate <=> Diphosphate + GDP-mannose (R00885, EC 2.7.7.13). Catalysed by mannose-1-phosphate guanylyltransferase / mannose-6-phosphate isomerase: B5V46_19230.

Reaction sequence 2 (genes listed for only part of it):
1) GDP-mannose => GDP-4-dehydro-6-deoxy-D-mannose. Reaction R00888. No gene is listed for this step.
2) GDP-4-dehydro-6-deoxy-D-mannose <=> GDP-6-deoxy-D-mannose. GDP-6-deoxy-D-mannose + NAD+ <=> GDP-4-dehydro-6-deoxy-D-mannose + NADH + H+ (R03397, EC 1.1.1.281). Catalysed by GDP-4-dehydro-6-deoxy-D-mannose reductase: B5V46_02120. Alternatively: GDP-6-deoxy-D-mannose + NADP+ <=> GDP-4-dehydro-6-deoxy-D-mannose + NADPH + H+ (R03399, EC 1.1.1.281). Catalysed by GDP-4-dehydro-6-deoxy-D-mannose reductase: B5V46_02120.

Reaction sequence 3 (genes listed for only part of it):
1) GDP-mannose => GDP-4-dehydro-6-deoxy-D-mannose. Reaction R00888. No gene is listed for this step.
2) GDP-4-dehydro-6-deoxy-D-mannose => GDP-6-deoxy-D-talose. GDP-6-deoxy-D-talose + NAD+ <=> GDP-4-dehydro-6-deoxy-D-mannose + NADH + H+ (R03396, EC 1.1.1.135). Catalysed by GDP-6-deoxy-D-talose 4-dehydrogenase: B5V46_02115. Alternatively: GDP-6-deoxy-D-talose + NADP+ <=> GDP-4-dehydro-6-deoxy-D-mannose + NADPH + H+ (R03398, EC 1.1.1.135). Catalysed by GDP-6-deoxy-D-talose 4-dehydrogenase: B5V46_02115.

Further reactions:
- D-Fructose => D-Fructose 6-phosphate. ATP + D-Fructose <=> ADP + D-Fructose 6-phosphate (R00760, EC 2.7.1.4). Catalysed by fructokinase: B5V46_04915.
- D-Fructose 6-phosphate => D-Fructose 1,6-bisphosphate. ATP + D-Fructose 6-phosphate <=> ADP + D-Fructose 1,6-bisphosphate (R00756, EC 2.7.1.11). Catalysed by 6-phosphofructokinase 2: B5V46_13070.
- D-Fructose 1,6-bisphosphate => D-Fructose 6-phosphate. D-Fructose 1,6-bisphosphate + H2O <=> D-Fructose 6-phosphate + Orthophosphate (R00762, EC 3.1.3.11). Catalysed by fructose-1,6-bisphosphatase I: B5V46_06445; fructose-1,6-bisphosphatase II / sedoheptulose-1,7-bisphosphatase: B5V46_03615.
- D-Fructose 1,6-bisphosphate <=> D-Glyceraldehyde 3-phosphate. D-Fructose 1,6-bisphosphate <=> Glycerone phosphate + D-Glyceraldehyde 3-phosphate (R01068, EC 4.1.2.13). Catalysed by fructose-bisphosphate aldolase, class II: B5V46_06420.
- D-Glyceraldehyde 3-phosphate <=> Glycerone phosphate (R01015, EC 5.3.1.1). Catalysed by triosephosphate isomerase (TIM): B5V46_09900.
- D-Fructose 1-phosphate <=> Glycerone phosphate + D-Glyceraldehyde (R02568, EC 4.1.2.13). Catalysed by fructose-bisphosphate aldolase, class II: B5V46_06420.
- D-Mannose => D-Mannose 6-phosphate. Protein N(pi)-phospho-L-histidine + D-Mannose <=> Protein histidine + D-Mannose 6-phosphate (R02630, EC 2.7.1.191). Catalysed by mannose PTS system EIIA component: B5V46_16365.
- 2-(alpha-D-Mannosyl)-3-phosphoglycerate => 2-O-(alpha-D-Mannosyl)-D-glycerate. 2-(alpha-D-Mannosyl)-3-phosphoglycerate + H2O <=> 2-O-(alpha-D-Mannosyl)-D-glycerate + Orthophosphate (R05790, EC 3.1.3.70). Catalysed by mannosyl-3-phosphoglycerate phosphatase: B5V46_15305.
- L-Fuculose 1-phosphate => (S)-Lactaldehyde + Glycerone phosphate. L-Fuculose 1-phosphate <=> Glycerone phosphate + (S)-Lactaldehyde (R02262, EC 4.1.2.17). Catalysed by L-fuculose-phosphate aldolase: B5V46_02610.

Name of this pathway: Fructose and mannose metabolism - Rhodovulum sp. MB263
KEGG pathway rhm00051
Class: Metabolism > Carbohydrate metabolism

Modules complete in this genome:
- GDP-Man biosynthesis, Fru-6P => GDP-Man (M01000)
